# Pyruvate metabolism - Blochmannia endosymbiont of Polyrhachis (Hedomyrma) turneri 675
KEGG pathway bed00620
Organism: Blochmannia endosymbiont of Polyrhachis (Hedomyrma) turneri 675 (Prokaryotes > Bacteria > Enterobacteria > Blochmanniella)
Derived from the reference map by orthology, which does not show that the pathway is active here.
Class: Metabolism > Carbohydrate metabolism

[Pyruvate oxidation, pyruvate => acetyl-CoA (module M00307, complete in this genome)]
Step 1: Pyruvate + Thiamin diphosphate => 2-(alpha-Hydroxyethyl)thiamine diphosphate. Pyruvate + Thiamin diphosphate <=> 2-(alpha-Hydroxyethyl)thiamine diphosphate + CO2 (R00014, EC 1.2.4.1). Catalysed by pyruvate dehydrogenase E1 component: aceE (BTURN675_148).
Step 2: 2-(alpha-Hydroxyethyl)thiamine diphosphate + Enzyme N6-(lipoyl)lysine <=> [Dihydrolipoyllysine-residue acetyltransferase] S-acetyldihydrolipoyllysine + Thiamin diphosphate (R03270, EC 1.2.4.1). Catalysed by pyruvate dehydrogenase E1 component: aceE.
Step 3: [Dihydrolipoyllysine-residue acetyltransferase] S-acetyldihydrolipoyllysine <=> Acetyl-CoA + Enzyme N6-(dihydrolipoyl)lysine. Acetyl-CoA + Enzyme N6-(dihydrolipoyl)lysine <=> CoA + [Dihydrolipoyllysine-residue acetyltransferase] S-acetyldihydrolipoyllysine (R02569, EC 2.3.1.12). Catalysed by pyruvate dehydrogenase E2 component (dihydrolipoyllysine-residue acetyltransferase): aceF (BTURN675_147).
Alternative to steps 1-3: Pyruvate => Acetyl-CoA. Pyruvate + CoA + NAD+ <=> Acetyl-CoA + CO2 + NADH + H+ (R00209, EC 1.2.1.104). Catalysed by pyruvate dehydrogenase E1 component: aceE; dihydrolipoyl dehydrogenase: lpdA (BTURN675_146); pyruvate dehydrogenase E2 component (dihydrolipoyllysine-residue acetyltransferase): aceF.
Step 4: Enzyme N6-(dihydrolipoyl)lysine <=> Enzyme N6-(lipoyl)lysine. Enzyme N6-(dihydrolipoyl)lysine + NAD+ <=> Enzyme N6-(lipoyl)lysine + NADH + H+ (R07618, EC 1.8.1.4). Catalysed by dihydrolipoyl dehydrogenase: lpdA.

[Further reactions]
Phosphoenolpyruvate => Pyruvate. ATP + Pyruvate <=> ADP + Phosphoenolpyruvate (R00200, EC 2.7.1.40). Catalysed by pyruvate kinase: pykA (BTURN675_444).
Acetyl-CoA => Malonyl-CoA. ATP + Acetyl-CoA + HCO3- <=> ADP + Orthophosphate + Malonyl-CoA (R00742, EC 6.4.1.2). Catalysed by acetyl-CoA carboxylase, biotin carboxylase subunit: accC (BTURN675_266); acetyl-CoA carboxylase carboxyl transferase subunit alpha: accA (BTURN675_270); acetyl-CoA carboxylase carboxyl transferase subunit beta: accD (BTURN675_490); acetyl-CoA carboxylase biotin carboxyl carrier protein: accB (BTURN675_265).
Acetyl-CoA => alpha-Isopropylmalate. alpha-Isopropylmalate + CoA <=> Acetyl-CoA + 3-Methyl-2-oxobutanoic acid + H2O (R01213, EC 2.3.3.13). Catalysed by 2-isopropylmalate synthase: leuA (BTURN675_127).
Phosphoenolpyruvate => Pyruvate. Nucleoside triphosphate + Pyruvate <=> NDP + Phosphoenolpyruvate (R02320, EC 2.7.1.40). Catalysed by pyruvate kinase: pykA.
(S)-Malate <=> Fumarate. (S)-Malate <=> Fumarate + H2O (R01082, EC 4.2.1.2). Catalysed by fumarate hydratase, class II: fumC (BTURN675_364).
(S)-Malate <=> Oxaloacetate. (S)-Malate + FAD <=> Oxaloacetate + FADH2 (R01257, EC 1.1.5.4). Catalysed by malate dehydrogenase (quinone): mqo (BTURN675_525).
(R)-S-Lactoylglutathione => (R)-Lactate. (R)-S-Lactoylglutathione + H2O <=> Glutathione + (R)-Lactate (R01736, EC 3.1.2.6). Catalysed by hydroxyacylglutathione hydrolase: gloB (BTURN675_217), ycbL (BTURN675_413).

[Modules complete in this genome]
Pyruvate oxidation, pyruvate => acetyl-CoA (M00307)
